Pathway: Aminoacyl-tRNA biosynthesis - Chlamydia trachomatis A/5291
KEGG pathway ctrx00970
Organism: Chlamydia trachomatis A/5291 (Prokaryotes > Bacteria > Chlamydiota > Chlamydia)
The steps and any description are KEGG's general ones. This genome's genes are matched to them by orthology.
Class: Genetic Information Processing > Translation

Reactions:
L-Tyrosine => L-Tyrosyl-tRNA(Tyr). ATP + L-Tyrosine + tRNA(Tyr) <=> AMP + Diphosphate + L-Tyrosyl-tRNA(Tyr) (R02918, EC 6.1.1.1). Catalysed by tyrosyl-tRNA synthetase: A5291_00066.
L-Alanine => L-Alanyl-tRNA. ATP + L-Alanine + tRNA(Ala) <=> AMP + Diphosphate + L-Alanyl-tRNA (R03038, EC 6.1.1.7). Catalysed by alanyl-tRNA synthetase: A5291_00806.
L-Arginine => L-Arginyl-tRNA(Arg). ATP + L-Arginine + tRNA(Arg) <=> AMP + Diphosphate + L-Arginyl-tRNA(Arg) (R03646, EC 6.1.1.19). Catalysed by arginyl-tRNA synthetase: A5291_00487.
L-Asparaginyl-tRNA(Asn) => L-Aspartyl-tRNA(Asn). L-Asparaginyl-tRNA(Asn) + L-Glutamate + Orthophosphate + ADP <=> L-Aspartyl-tRNA(Asn) + L-Glutamine + ATP + H2O (R04212, EC 6.3.5.6). Catalysed by aspartyl-tRNA(Asn)/glutamyl-tRNA(Gln) amidotransferase subunit A: A5291_00004; aspartyl-tRNA(Asn)/glutamyl-tRNA(Gln) amidotransferase subunit B: A5291_00005; aspartyl-tRNA(Asn)/glutamyl-tRNA(Gln) amidotransferase subunit C: A5291_00003.
L-Cysteine => L-Cysteinyl-tRNA(Cys). ATP + L-Cysteine + tRNA(Cys) <=> AMP + Diphosphate + L-Cysteinyl-tRNA(Cys) (R03650, EC 6.1.1.16). Catalysed by cysteinyl-tRNA synthetase: A5291_00843.
Glutaminyl-tRNA => L-Glutamyl-tRNA(Gln). Glutaminyl-tRNA + L-Glutamate + Orthophosphate + ADP <=> L-Glutamyl-tRNA(Gln) + L-Glutamine + ATP + H2O (R03905, EC 6.3.5.7). Catalysed by aspartyl-tRNA(Asn)/glutamyl-tRNA(Gln) amidotransferase subunit A: A5291_00004; aspartyl-tRNA(Asn)/glutamyl-tRNA(Gln) amidotransferase subunit B: A5291_00005; aspartyl-tRNA(Asn)/glutamyl-tRNA(Gln) amidotransferase subunit C: A5291_00003.
Glycine => Glycyl-tRNA(Gly). ATP + Glycine + tRNA(Gly) <=> AMP + Diphosphate + Glycyl-tRNA(Gly) (R03654, EC 6.1.1.14). Catalysed by glycyl-tRNA synthetase: A5291_00856.
L-Histidine => L-Histidyl-tRNA(His). ATP + L-Histidine + tRNA(His) <=> AMP + Diphosphate + L-Histidyl-tRNA(His) (R03655, EC 6.1.1.21). Catalysed by histidyl-tRNA synthetase: A5291_00584.
L-Isoleucine => L-Isoleucyl-tRNA(Ile). ATP + L-Isoleucine + tRNA(Ile) <=> AMP + Diphosphate + L-Isoleucyl-tRNA(Ile) (R03656, EC 6.1.1.5). Catalysed by isoleucyl-tRNA synthetase: A5291_00021.
L-Leucine => L-Leucyl-tRNA. ATP + L-Leucine + tRNA(Leu) <=> AMP + Diphosphate + L-Leucyl-tRNA (R03657, EC 6.1.1.4). Catalysed by leucyl-tRNA synthetase: A5291_00223.
L-Lysine => L-Lysyl-tRNA. ATP + L-Lysine + tRNA(Lys) <=> AMP + Diphosphate + L-Lysyl-tRNA (R03658, EC 6.1.1.6). Catalysed by lysyl-tRNA synthetase, class II: A5291_00842.
L-Methionine => L-Methionyl-tRNA. ATP + L-Methionine + tRNA(Met) <=> AMP + Diphosphate + L-Methionyl-tRNA (R03659, EC 6.1.1.10). Catalysed by methionyl-tRNA synthetase: A5291_00034.
L-Methionyl-tRNA + 10-Formyltetrahydrofolate <=> Tetrahydrofolate + N-Formylmethionyl-tRNA (R03940, EC 2.1.2.9). Catalysed by methionyl-tRNA formyltransferase: A5291_00570.
L-Phenylalanine => L-Phenylalanyl-tRNA(Phe). ATP + L-Phenylalanine + tRNA(Phe) <=> AMP + Diphosphate + L-Phenylalanyl-tRNA(Phe) (R03660, EC 6.1.1.20). Catalysed by phenylalanyl-tRNA synthetase alpha chain: A5291_00900; phenylalanyl-tRNA synthetase beta chain: A5291_00511.
L-Proline => L-Prolyl-tRNA(Pro). ATP + L-Proline + tRNA(Pro) <=> AMP + Diphosphate + L-Prolyl-tRNA(Pro) (R03661, EC 6.1.1.15). Catalysed by prolyl-tRNA synthetase: A5291_00420.
L-Serine => L-Seryl-tRNA(Ser). ATP + L-Serine + tRNA(Ser) <=> AMP + Diphosphate + L-Seryl-tRNA(Ser) (R03662, EC 6.1.1.11). Catalysed by seryl-tRNA synthetase: A5291_00782.
L-Threonine => L-Threonyl-tRNA(Thr). ATP + L-Threonine + tRNA(Thr) <=> AMP + Diphosphate + L-Threonyl-tRNA(Thr) (R03663, EC 6.1.1.3). Catalysed by threonyl-tRNA synthetase: A5291_00622.
L-Tryptophan => L-Tryptophanyl-tRNA(Trp). ATP + L-Tryptophan + tRNA(Trp) <=> AMP + Diphosphate + L-Tryptophanyl-tRNA(Trp) (R03664, EC 6.1.1.2). Catalysed by tryptophanyl-tRNA synthetase: A5291_00626.
L-Valine => L-Valyl-tRNA(Val). ATP + L-Valine + tRNA(Val) <=> AMP + Diphosphate + L-Valyl-tRNA(Val) (R03665, EC 6.1.1.9). Catalysed by valyl-tRNA synthetase: A5291_00318.
L-Aspartate => L-Aspartyl-tRNA(Asp). tRNA(Asp) + L-Aspartate + ATP <=> L-Aspartyl-tRNA(Asp) + Diphosphate + AMP (R05577, EC 6.1.1.12). Catalysed by aspartyl-tRNA synthetase: A5291_00583.
L-Glutamate => L-Glutamyl-tRNA(Glu). tRNA(Glu) + L-Glutamate + ATP <=> L-Glutamyl-tRNA(Glu) + Diphosphate + AMP (R05578, EC 6.1.1.17). Catalysed by glutamyl-tRNA synthetase: A5291_00478.
L-Serine => L-Seryl-tRNA(Sec). ATP + L-Serine + tRNA(Sec) <=> AMP + Diphosphate + L-Seryl-tRNA(Sec) (R08218, EC 6.1.1.11). Catalysed by seryl-tRNA synthetase: A5291_00782.

Other genes on the map:
A5291_00192: tRNA-Ala [K14218]
A5291_00682: tRNA-Ala [K14218]
A5291_00503: tRNA-Arg [K14219]
A5291_00646: tRNA-Arg [K14219]
A5291_00703: tRNA-Arg [K14219]
A5291_00039: tRNA-Asn [K14220]
A5291_00236: tRNA-Asp [K14221]
A5291_00816: tRNA-Cys [K14222]
A5291_00859: tRNA-Gln [K14223]
A5291_00727: tRNA-Glu [K14224]
A5291_00732: tRNA-Gly [K14225]
A5291_00760: tRNA-Gly [K14225]
A5291_00793: tRNA-His [K14226]
A5291_00191: tRNA-Ile [K14227]
A5291_00499: tRNA-Leu [K14228]
A5291_00507: tRNA-Leu [K14228]
A5291_00543: tRNA-Leu [K14228]
A5291_00579: tRNA-Ser [K14228]
A5291_00930: tRNA-Leu [K14228]
A5291_00726: tRNA-Lys [K14229]
A5291_00220: tRNA-Met [K14230]
A5291_00221: tRNA-Met [K14230]
A5291_00346: tRNA-Met [K14230]
A5291_00449: tRNA-Phe [K14231]
A5291_00063: tRNA-Pro [K14232]
A5291_00676: tRNA-Pro [K14232]
A5291_00379: tRNA-Ser [K14233]
A5291_00442: tRNA-Ser [K14233]
A5291_00535: tRNA-Ser [K14233]
A5291_00901: tRNA-Ser [K14233]
A5291_00145: tRNA-Thr [K14234]
A5291_00340: tRNA-Thr [K14234]
A5291_00723: tRNA-Thr [K14234]
A5291_00338: tRNA-Trp [K14235]
A5291_00146: tRNA-Tyr [K14236]
A5291_00237: tRNA-Val [K14237]
A5291_00893: tRNA-Val [K14237]
